One subsystem of Oscillatoria-nigro-viridis (paromita98/RECONSTRUCTION-OF-GENOME-SCALE-METABOLIC-MODEL), a genome-scale metabolic model of an organism or community that the file does not name: 6 reactions and 3 genes.

- H2O + Dodecanoyl-ACP => H+ + ACP + ddca in the cytosol. Dodecanoyl-[acyl-carrier-protein] hydrolase (EC 3.1.2.21), encoded by NC_019729_1_3265960_3268197 or NC_019729_1_4676274_4674046 or NC_019763_1_259536_257080.
- H2O + Decanoyl-ACP => H+ + ACP + Decanoate in the cytosol. fatty-acyl-ACP hydrolase (EC 3.1.2.14), no gene assigned.
- H2O + Myristoyl-ACP => H+ + ACP + Myristic acid in the cytosol. fatty-acyl-ACP hydrolase (EC 3.1.2.14), no gene assigned.
- H2O + Octanoyl-ACP => H+ + ACP + octanoate in the cytosol. fatty-acyl-ACP hydrolase (EC 3.1.2.14), no gene assigned.
- H2O + Octadecanoyl-ACP => H+ + ACP + ocdca in the cytosol. fatty-acyl-ACP hydrolase (EC 3.1.2.14), no gene assigned.
- H2O + Stearoyl-[acyl-carrier protein] => H+ + ACP + ocdca in the cytosol. RXN-9548 (EC 3.1.2.14), no gene assigned.

Genes: NC_019729_1_3265960_3268197, NC_019729_1_4676274_4674046, NC_019763_1_259536_257080

Subsystem: acyl-[acyl-carrier protein] thioesterase pathway